Fatty Acid Degradation in Ligilactobacillus salivarius
Subsystem of Lactobacillus salivarius strain JCM 1042 (Tjmoutinho/Lactobacillus), a genome-scale metabolic model of Ligilactobacillus salivarius. It holds 3 reactions and 3 genes.
The model file names no subsystems; reactions are grouped by the subsystem or pathway that their identifiers have in BiGG, VMH, KEGG or MetaCyc, so a group may be only a fragment of its pathway.

- NAD + (S)-3-Hydroxybutyryl-CoA <=> NADH + H+ + Acetoacetyl-CoA in the cytosol. (S)-3-Hydroxybutanoyl-CoA:NAD+ oxidoreductase (EC 1.1.1.211, 1.1.1.35), encoded by 1624__SBML_DOT6SBML_DOT__peg_._1584 or 1624__SBML_DOT6SBML_DOT__peg_._1584.
- NAD + 1-Alcohol <=> NADH + H+ + RCHO in the cytosol. primary_alcohol:NAD+ oxidoreductase (EC 1.1.1.1, 1.1.1.71), encoded by 1624__SBML_DOT6SBML_DOT__peg_._1304 or 1624__SBML_DOT6SBML_DOT__peg_._1449.
- 2 Acetyl-CoA => CoA + Acetoacetyl-CoA in the cytosol. Acetyl-CoA:acetyl-CoA C-acetyltransferase (EC 2.3.1.9), no gene assigned.